Path2Models BMID000000140509: Phenylalanine metabolism
Organism: Pedobacter saltans (strain ATCC 51119 / DSM 12145 / JCM 21818 / LMG 10337 / NBRC 100064 / NCIMB 13643)
16 reactions and 16 genes.
The model assigns no subsystems; reactions are grouped by the KEGG pathway of their KEGG reaction, so a group may be only a fragment of its pathway. Arrows are two-way because the pipeline did not curate directions.

1. L-Phenylalanine:2-oxoglutarate aminotransferase, EC 2.6.1.1, 2.6.1.24, 2.6.1.42, 2.6.1.5, 2.6.1.57, 2.6.1.58, 2.6.1.60, 2.6.1.7, 2.6.1.9
   2-oxoglutarate + L-phenylalanine <-> keto-phenylpyruvate + L-glutamate  (intracellular)
   Genes: Pedsa_1715 or Pedsa_0759 or Pedsa_3198 or Pedsa_R0032 or MetaCyc_GHB2_777_MONOMER

2. L-phenylalanine:NAD+ oxidoreductase (deaminating), EC 1.4.1.20, 1.4.1.9
   H2O + NAD(+) + L-phenylalanine <-> H(+) + NADH(2-) + NH4(+) + keto-phenylpyruvate  (intracellular)
   Genes: Pedsa_0759 or Pedsa_1715 or Pedsa_3198 or Pedsa_R0032

3. acetaldehyde:NAD+ oxidoreductase (CoA-acetylating), EC 1.2.1.10
   H(+) + NADH(2-) + acetyl-CoA(4-) <-> CoA + acetaldehyde + NAD(+)  (intracellular)
   Genes: MetaCyc_GHB2_804_MONOMER

4. Phenylethylalcohol:NAD+ oxidoreductase, EC 1.1.1.1, 1.1.1.90
   H(+) + NADH(2-) + phenylacetaldehyde <-> 2-phenylethanol + NAD(+)  (intracellular)
   Genes: MetaCyc_GHB2_3603_MONOMER or MetaCyc_GHB2_3835_MONOMER

5. (S)-3-hydroxyacyl-CoA:NAD+ oxidoreductase, EC 1.1.1.157, 1.1.1.35
   H(+) + NADH(2-) + 3-oxoadipyl-CoA(5-) <-> 3-hydroxyadipyl-CoA + NAD(+)  (intracellular)
   Genes: MetaCyc_GHB2_2651_MONOMER

6. L-Phenylalanine:oxygen oxidoreductase (deaminating), EC 1.4.3.2
   H2O + dioxygen + L-phenylalanine <-> NH4(+) + keto-phenylpyruvate + hydrogen peroxide  (intracellular)
   Genes: Pedsa_0759 or Pedsa_1715 or Pedsa_3198 or Pedsa_R0032

7. L-phenylalanine:pyruvate aminotransferase, EC 2.6.1.58
   pyruvate + L-phenylalanine <-> keto-phenylpyruvate + L-alanine zwitterion  (intracellular)
   Genes: Pedsa_0759 or Pedsa_1715 or Pedsa_3198 or Pedsa_R0032

8. N-Benzoylglycine amidohydrolase, EC 3.5.1.32
   benzoate + glycine <-> N-benzoylglycine + H2O  (intracellular)
   Genes: Pedsa_1455

9. Succinyl-CoA:acetyl-CoA C-acyltransferase, EC 2.3.1.-, 2.3.1.16, 2.3.1.174
   CoA + 3-oxoadipyl-CoA(5-) <-> acetyl-CoA(4-) + succinyl-CoA(5-)  (intracellular)
   Genes: Pedsa_2596

10. 2-oxepin-2(3H)-ylideneacetyl-CoA hydrolyase, EC 3.7.1.16
   H2O + oxepin-CoA <-> 3-oxo-5,6-dehydrosuberyl-CoA semialdehyde  (intracellular)

11. 3-oxo-5,6-dehydrosuberyl-CoA semialdehyde:NADP+ oxidoreductase, EC 1.17.1.7
   H2O + 3-oxo-5,6-dehydrosuberyl-CoA semialdehyde + NADP(+) <-> 2 H(+) + 3-oxo-5,6-dehydrosuberyl-CoA + NADPH  (intracellular)

12. 2-(1,2-epoxy-1,2-dihydrophenyl)acetyl-CoA isomerase, EC 5.3.3.18
   oxepin-CoA <-> 2-(1,2-epoxy-1,2-dihydrophenyl)acetyl-CoA  (intracellular)
   Genes: MetaCyc_GHB2_2844_MONOMER

13. phenylacetyl-CoA:oxygen oxidoreductase (1,2-epoxidizing), EC 1.14.13.149
   H2O + 2-(1,2-epoxy-1,2-dihydrophenyl)acetyl-CoA + NADP(+) <-> H(+) + dioxygen + phenylacetyl-CoA(4-) + NADPH  (intracellular)
   Genes: Pedsa_1390 or MetaCyc_GHB2_1417_MONOMER

14. L-Phenylalanine:oxygen 2-oxidoreductase (decarboxylating), EC 1.11.1.21, 1.11.1.7
   dioxygen + L-phenylalanine <-> CO(2) + 2-phenylacetamide  (intracellular)
   Genes: Pedsa_1626

15. Phenylacetate:CoA ligase, EC 6.2.1.-, 6.2.1.30
   diphosphate(3-) + AMP + phenylacetyl-CoA(4-) <-> CoA + ATP + phenylacetate  (intracellular)

16. S-Adenosyl-L-methionine:caffeoyl-CoA 3-O-methyltransferase, EC 2.1.1.104
   H(+) + S-adenosyl-L-homocysteine + feruloyl-CoA <-> S-adenosyl-L-methionine + caffeoyl-CoA  (intracellular)
   Genes: MetaCyc_GHB2_3151_MONOMER

Genes: Pedsa_1715, Pedsa_0759, Pedsa_3198, Pedsa_R0032, MetaCyc_GHB2_777_MONOMER, Pedsa_1455, Pedsa_1626, Pedsa_1390, MetaCyc_GHB2_1417_MONOMER, Pedsa_2596, MetaCyc_GHB2_804_MONOMER, MetaCyc_GHB2_3603_MONOMER, MetaCyc_GHB2_3835_MONOMER, MetaCyc_GHB2_2844_MONOMER, MetaCyc_GHB2_3151_MONOMER, MetaCyc_GHB2_2651_MONOMER